AGORA2 Streptococcus mutans U2A: genome-scale metabolic model of Streptococcus mutans U2A (version 2.01)
AGORA2 reconstructs the metabolism of human-associated microbes: drafts from KBase/ModelSEED refined with the DEMETER pipeline (Heinken et al. 2023, PMID 36658342).

The model has 1380 reactions, 1336 metabolites and 907 genes. Metabolites by compartment: cytosol 1185, extracellular space 151.

Subsystems (reactions, genes):
- Exchange/demand reaction: 162, 125
- Transport, extracellular: 144, 110
- Glycerophospholipid metabolism: 132, 42
- Fatty acid synthesis: 105, 6
- Cell wall biosynthesis: 61, 34
- Nucleotide interconversion: 56, 46
- Glycolysis/gluconeogenesis: 30, 50
- Valine, leucine, and isoleucine metabolism: 27, 21
- Xenobiotics metabolism: 27, 17
- Folate metabolism: 26, 28
- Methionine and cysteine metabolism: 25, 35
- Pyrimidine synthesis: 22, 17
- Arginine and proline metabolism: 21, 23
- Starch and sucrose metabolism: 20, 13
- Ubiquinone and other terpenoid-quinone biosynthesis: 18, 1
- Purine catabolism: 18, 20
- Peptide metabolism: 18, 3
- Pyruvate metabolism: 17, 29
- Tryptophan metabolism: 15, 15
- Flavonoid, isoflavonoid, and polyphenol metabolism: 15, 11
- Histidine metabolism: 15, 16
- Pyrimidine catabolism: 15, 16
- Fructose and mannose metabolism: 15, 27
- Glycine, serine, alanine, and threonine metabolism: 14, 15
- NAD metabolism: 14, 16
- Pentose phosphate pathway: 13, 15
- Pentose and glucuronate interconversions: 12, 15
- Aminosugar metabolism: 12, 16
- Phenylalanine metabolism: 12, 18
- Lysine metabolism: 11, 12
- Galactose metabolism: 11, 17
- Plant polysaccharide degradation: 11, 6
- Purine synthesis: 11, 11
- CoA synthesis: 10, 12
- Vitamin B12 metabolism: 10, 1
- Fatty acid oxidation: 10, 7
- Citric acid cycle: 10, 13
- Propanoate metabolism: 8, 14
- Vitamin B6 metabolism: 8, 10
- Glutathione metabolism: 8, 9
- Urea cycle: 8, 7
- Alanine and aspartate metabolism: 8, 9
- Glutamate metabolism: 8, 13
- Reactions with no subsystem: 8, 11
- Sulfur metabolism: 7, 11
- Heme synthesis: 7, 2
- Squalene and cholesterol synthesis: 7, 14
- Inositol phosphate metabolism: 7, 9
- Terpenoid backbone biosynthesis: 6, 3
- Vitamin B2 metabolism: 6, 12
- Miscellaneous: 6, 10
- Thiamine metabolism: 6, 9
- Tyrosine metabolism: 5, 13
- Beta-alanine metabolism: 5, 9
- Butanoate metabolism: 5, 9
- N-glycan degradation: 5, 3
- O-glycan degradation: 5, 2
- Nucleotide salvage pathway: 4, 7
- Drug metabolism: 4, 5
- Nucleotide sugar metabolism: 4, 8
- Tetrahydrobiopterin metabolism: 4, 5
- Cholesterol metabolism: 4, 4
- Lipopolysaccharide biosynthesis: 4, 6
- Vitamin A metabolism: 4, 5
- Unassigned: 4, 9
- Sphingolipid metabolism: 3, 1
- Biotin metabolism: 3, 5
- Ascorbate and aldarate metabolism: 3, 4
- Glyoxylate and dicarboxylate metabolism: 3, 4
- Benzoate degradation: 2, 3
- Zeatin biosynthesis: 2, 2
- Aminobenzoate degradation: 2, 2
- Atrazine degradation: 2, 2
- C5-branched dibasic acid metabolism: 2, 3
- Methane metabolism: 2, 2
- Bile acid metabolism: 2, 2
- tRNA Charging: 2, 1
- Histone phosphorylation: 2, 5
- Limonene and pinene degradation: 2, 2
- ROS detoxification: 2, 3
- Taurine and hypotaurine metabolism: 2, 2
- Carbon fixation pathways in prokaryotes: 1, 1
- Steroid metabolism: 1, 1
- Toluene degradation: 1, 1
- Geraniol degradation: 1, 2
- Biosynthesis of siderophore group nonribosomal peptides: 1, 2
- Primary amine metabolism: 1, 2
- Cyanoamino acid metabolism: 1, 2
- Oxidative phosphorylation: 1, 2
- Lipoate metabolism: 1, 1
- Carbon fixation in photosynthetic organisms: 1, 1
- Selenoamino acid metabolism: 1, 2
- Others: 1, 3
- CoA catabolism: 1, 1
- Bile acid synthesis: 1, 2